Valine, leucine and isoleucine degradation in Acinetobacter baumannii strain 470.2672
Subsystem of iCN718 strain model 470.2672, a genome-scale metabolic model of Acinetobacter baumannii strain 470.2672. It holds 14 reactions and 27 genes.

- (S)-3-Methyl-2-oxopentanoate + L-Glutamate <=> 2-Oxoglutarate + L-Isoleucine in the cytosol. Branched-chain-amino-acid transaminase, encoded by ABAYE0577.
- Butanoyl-CoA + FAD <=> 3-Methylbut-2-enoyl-CoA + FADH2 in the cytosol. ACCDH, encoded by (ABAYE0476 or ABAYE2013) or ABAYE2288.
- 3-Hydroxyisovaleryl-CoA <=> 3-Methylbut-2-enoyl-CoA + H2O in the cytosol. HVE, no gene assigned.
- 3-Methylbut-2-enoyl-CoA + ATP C10H12N5O13P3 + Bicarbonate => 3-Methylglutaconyl-CoA + ADP C10H12N5O10P2 + Phosphate in the cytosol. MCTC_1, encoded by ABAYE3079.
- H+ + (S)-Methylmalonate semialdehyde + NADH <=> S-3-hydroxyisobutyrate + NAD+ in the cytosol. HACDH, encoded by ABAYE1411 or ABAYE2460 or ABAYE3470.
- S-3-hydroxyisobutyrate + NAD+ => H+ + Malonate semialdehyde + NADH in the cytosol. HIBUTD, encoded by ABAYE3767.
- (S)-Methylmalonate semialdehyde + NAD+ => CO2 + Methylmalonate + NADH in the cytosol. MADH, encoded by ABAYE1028 or ABAYE1460 or ABAYE2333 or ABAYE2837.
- FAD + Isobutyryl-CoA <=> 2-Methylprop-2-enoyl-CoA + FADH2 in the cytosol. R02661, encoded by ABAYE0476 or ABAYE2013.
- 2-Methylprop-2-enoyl-CoA + H2O => (S)-3-Hydroxyisobutyryl-CoA in the cytosol. 3-hydroxyacyl-CoA dehydratase (3-hydroxyisobutyryl-CoA) (mitochondria) (EC 4.2.1.17), encoded by ABAYE0482 or ABAYE0915 or ABAYE2065 or ABAYE2290 or ABAYE2304 or ABAYE2311 or ABAYE2369 or ABAYE2370 or ABAYE2852 or ABAYE3186 or ABAYE3763 or ABAYE3764.
- 2-Methylbutanoyl-CoA + FAD <=> Trans-2-Methylbut-2-enoyl-CoA + FADH2 in the cytosol. 2-oxoisovalerate dehydrogenase (acylating; 3-methyl-2-oxopentanoate) (EC 1.3.99.3), encoded by ABAYE0476 or ABAYE2013.
- Trans-2-Methylbut-2-enoyl-CoA + H2O => (S)-3-Hydroxy-2-methylbutyryl-CoA in the cytosol. 2 Methylprop 2 enoyl CoA  2 Methylbut 2 enoyl CoA (EC 4.2.1.17), encoded by ABAYE0482 or ABAYE0915 or ABAYE2065 or ABAYE2290 or ABAYE2304 or ABAYE2311 or ABAYE2369 or ABAYE2370 or ABAYE2852 or ABAYE3186 or ABAYE3763 or ABAYE3764.
- (S)-3-Hydroxy-2-methylbutyryl-CoA + NAD+ <=> 2-Methyl-3-acetoacetyl-CoA + H+ + NADH in the cytosol. 3 hydroxyacyl CoA dehydrogenase  2 Methylacetoacetyl CoA (EC 1.1.1.178, 1.1.1.35), encoded by ABAYE1411 or ABAYE2460 or ABAYE3470.
- 2-Methyl-3-acetoacetyl-CoA + CoA => Acetyl-CoA + Propanoyl-CoA in the cytosol. 2-Methylacetyl-CoA thiolase (EC 2.3.1.16, 2.3.1.9), encoded by ABAYE3471.
- L-Alanine + (S)-Methylmalonate semialdehyde <=> L-3-Aminoisobutanoate + Pyruvate in the cytosol. OOAP, encoded by ABAYE1295.

Genes: ABAYE0482, ABAYE0915, ABAYE2065, ABAYE2290, ABAYE2304, ABAYE2311, ABAYE2369, ABAYE2370, ABAYE2852, ABAYE3186, ABAYE3763, ABAYE3764, ABAYE1411, ABAYE2460, ABAYE3470, ABAYE0577, ABAYE3767, ABAYE0476, ABAYE2013, ABAYE2288, ABAYE1028, ABAYE1460, ABAYE2333, ABAYE2837, ABAYE3471, ABAYE1295, ABAYE3079